Pentose and glucuronate interconversions in Anaerococcus hydrogenalis DSM 7454
Subsystem of AGORA2 Anaerococcus hydrogenalis DSM 7454, a genome-scale metabolic model of Anaerococcus hydrogenalis DSM 7454, version 2.01. It holds 3 reactions and 3 genes.

1. L-arabinitol:NADP oxidoreductase, EC 1.1.1.21
   L-arabinitol + Nicotinamide adenine dinucleotide phosphate <=> L-arabinose + proton + Nicotinamide adenine dinucleotide phosphate - reduced  (cytosol)
   Genes: 561177.4.peg.1352
   MetaNetX MNXR757

2. L-ribulose-5-phosphate 3-epimerase, EC 5.1.3.22, 5.-.-.-
   L-Ribulose 5-phosphate <=> L-Xylulose 5-phosphate  (cytosol)
   Genes: 561177.4.peg.165
   MetaNetX MNXR5347

3. UDPglucoseNAD+ oxidoreductase, EC 1.1.1.22
   Water + 2 Nicotinamide adenine dinucleotide + UDPglucose <=> 3 proton + 2 Nicotinamide adenine dinucleotide - reduced + UDP-D-glucuronate  (cytosol)
   Genes: 561177.4.peg.1473
   MetaNetX MNXR70030

Genes: 561177.4.peg.1352, 561177.4.peg.165, 561177.4.peg.1473